One subsystem of ecModel_batch (SysBioChalmers/EnzymeConstrained_humanModels), a genome-scale metabolic model of Homo sapiens: 38 reactions and 21 genes.

1. (arm)
   L-serine + UDP-N-acetyl-D-galactosamine -> pmet_HMR_7436  (Golgi apparatus)
   Genes: GALNT7 or GALNT18 or GALNT6 or GALNT1 or GALNT2 or GALNT14 or GALNT10 or GALNTL6 or GALNT9 or GALNT17 or GALNT4

2. (No1)
   pmet_HMR_7436 [Golgi apparatus] + 8.0051e-05 prot_Q86SF2 [extracellular] -> H+ [Golgi apparatus] + Tn-antigen [Golgi apparatus] + UDP [Golgi apparatus]
   Genes: GALNT7

3. (No1)
   Tn-antigen [Golgi apparatus] + UDP-N-acetylglucosamine [Golgi apparatus] + 3.9739 prot_Q6ZMB0 [extracellular] -> core 3 [Golgi apparatus] + H+ [Golgi apparatus] + UDP [Golgi apparatus]
   Genes: B3GNT6

4. (No1)
   core 3 [Golgi apparatus] + UDP-N-acetylglucosamine [Golgi apparatus] + 0.42889 prot_O95395 [extracellular] -> core 4 [Golgi apparatus] + H+ [Golgi apparatus] + UDP [Golgi apparatus]
   Genes: GCNT3

5. (arm)
   Tn-antigen + UDP-N-acetylglucosamine -> pmet_HMR_7180  (Golgi apparatus)
   Genes: GCNT4 or GCNT1

6. (No1)
   pmet_HMR_7180 [Golgi apparatus] + 0.42889 prot_Q9P109 [extracellular] -> G00031 [Golgi apparatus] + UDP [Golgi apparatus]
   Genes: GCNT4

7. (No1)
   G00031 [Golgi apparatus] + UDP-galactose [Golgi apparatus] + 5.4616e-08 prot_O43286 [extracellular] -> G00032 [Golgi apparatus] + UDP [Golgi apparatus]
   Genes: B4GALT5

8. (No2)
   pmet_HMR_7180 [Golgi apparatus] + 0.42889 prot_Q02742 [extracellular] -> G00031 [Golgi apparatus] + UDP [Golgi apparatus]
   Genes: GCNT1

9. (arm)
   Tn-antigen + UDP-galactose -> pmet_HMR_7438  (Golgi apparatus)
   Genes: C1GALT1 or C1GALT1C1

10. (No1)
   pmet_HMR_7438 [Golgi apparatus] + 119.048 prot_Q9NS00 [extracellular] -> H+ [Golgi apparatus] + T-antigen [Golgi apparatus] + UDP [Golgi apparatus]
   Genes: C1GALT1

11. (arm)
   CMP-N-acetylneuraminate + T-antigen -> pmet_HMR_7171  (Golgi apparatus)
   Genes: ST3GAL1 or ST3GAL4 or ST3GAL2

12. (No1)
   pmet_HMR_7171 [Golgi apparatus] + 8.6806e-06 prot_Q11201 [extracellular] -> CMP [Golgi apparatus] + H+ [Golgi apparatus] + sialyl-T antigen [Golgi apparatus]
   Genes: ST3GAL1

13. (No2)
   pmet_HMR_7171 [Golgi apparatus] + 0.00047081 prot_Q11206 [extracellular] -> CMP [Golgi apparatus] + H+ [Golgi apparatus] + sialyl-T antigen [Golgi apparatus]
   Genes: ST3GAL4

14. (No3)
   pmet_HMR_7171 [Golgi apparatus] + 8.6806e-06 prot_Q16842 [extracellular] -> CMP [Golgi apparatus] + H+ [Golgi apparatus] + sialyl-T antigen [Golgi apparatus]
   Genes: ST3GAL2

15. (arm)
   T-antigen + UDP-N-acetylglucosamine -> pmet_HMR_7440  (Golgi apparatus)
   Genes: GCNT4 or GCNT1

16. (No1)
   0.42889 prot_Q9P109 [extracellular] + pmet_HMR_7440 [Golgi apparatus] -> core 2 [Golgi apparatus] + H+ [Golgi apparatus] + UDP [Golgi apparatus]
   Genes: GCNT4

17. (No2)
   0.42889 prot_Q02742 [extracellular] + pmet_HMR_7440 [Golgi apparatus] -> core 2 [Golgi apparatus] + H+ [Golgi apparatus] + UDP [Golgi apparatus]
   Genes: GCNT1

18. (No2)
   pmet_HMR_7438 [Golgi apparatus] + 119.048 prot_Q96EU7 [extracellular] -> H+ [Golgi apparatus] + T-antigen [Golgi apparatus] + UDP [Golgi apparatus]
   Genes: C1GALT1C1

19. (No1)
   Tn-antigen [Golgi apparatus] + UDP-N-acetylglucosamine [Golgi apparatus] + 0.42889 prot_Q02742 [extracellular] -> core 6 [Golgi apparatus] + H+ [Golgi apparatus] + UDP [Golgi apparatus]
   Genes: GCNT1

20. (No2)
   pmet_HMR_7436 [Golgi apparatus] + 8.0051e-05 prot_Q6P9A2 [extracellular] -> H+ [Golgi apparatus] + Tn-antigen [Golgi apparatus] + UDP [Golgi apparatus]
   Genes: GALNT18

21. (No3)
   pmet_HMR_7436 [Golgi apparatus] + 8.0051e-05 prot_Q8NCL4 [extracellular] -> H+ [Golgi apparatus] + Tn-antigen [Golgi apparatus] + UDP [Golgi apparatus]
   Genes: GALNT6

22. (No4)
   pmet_HMR_7436 [Golgi apparatus] + 8.0051e-05 prot_Q10472 [extracellular] -> H+ [Golgi apparatus] + Tn-antigen [Golgi apparatus] + UDP [Golgi apparatus]
   Genes: GALNT1

23. (No5)
   pmet_HMR_7436 [Golgi apparatus] + 8.0051e-05 prot_Q10471 [extracellular] -> H+ [Golgi apparatus] + Tn-antigen [Golgi apparatus] + UDP [Golgi apparatus]
   Genes: GALNT2

24. (No6)
   pmet_HMR_7436 [Golgi apparatus] + 8.0051e-05 prot_Q96FL9 [extracellular] -> H+ [Golgi apparatus] + Tn-antigen [Golgi apparatus] + UDP [Golgi apparatus]
   Genes: GALNT14

25. (No7)
   pmet_HMR_7436 [Golgi apparatus] + 8.0051e-05 prot_Q86SR1 [extracellular] -> H+ [Golgi apparatus] + Tn-antigen [Golgi apparatus] + UDP [Golgi apparatus]
   Genes: GALNT10

26. (No8)
   pmet_HMR_7436 [Golgi apparatus] + 8.0051e-05 prot_Q49A17 [extracellular] -> H+ [Golgi apparatus] + Tn-antigen [Golgi apparatus] + UDP [Golgi apparatus]
   Genes: GALNTL6

27. (No9)
   pmet_HMR_7436 [Golgi apparatus] + 8.0051e-05 prot_Q9HCQ5 [extracellular] -> H+ [Golgi apparatus] + Tn-antigen [Golgi apparatus] + UDP [Golgi apparatus]
   Genes: GALNT9

28. (No10)
   pmet_HMR_7436 [Golgi apparatus] + 8.0051e-05 prot_Q6IS24 [extracellular] -> H+ [Golgi apparatus] + Tn-antigen [Golgi apparatus] + UDP [Golgi apparatus]
   Genes: GALNT17

29. (No11)
   pmet_HMR_7436 [Golgi apparatus] + 8.0051e-05 prot_Q8N4A0 [extracellular] -> H+ [Golgi apparatus] + Tn-antigen [Golgi apparatus] + UDP [Golgi apparatus]
   Genes: GALNT4

30. Galnac Transferase, Golgi Apparatus (arm)
   UDP-N-acetyl-D-galactosamine + Protein-Linked Serine Or Threonine Residue (O-Glycosylation Site) -> pmet_GALNTg  (Golgi apparatus)
   Genes: GALNT7 or GALNT6 or GALNT1 or GALNT2 or GALNT14 or GALNT10 or GALNT9 or GALNT4

31. Galnac Transferase, Golgi Apparatus (No1)
   8.0051e-05 prot_Q86SF2 [extracellular] + pmet_GALNTg [Golgi apparatus] -> H+ [Golgi apparatus] + Tn-antigen [Golgi apparatus] + UDP [Golgi apparatus]
   Genes: GALNT7

32. Galnac Transferase, Golgi Apparatus (No2)
   8.0051e-05 prot_Q8NCL4 [extracellular] + pmet_GALNTg [Golgi apparatus] -> H+ [Golgi apparatus] + Tn-antigen [Golgi apparatus] + UDP [Golgi apparatus]
   Genes: GALNT6

33. Galnac Transferase, Golgi Apparatus (No3)
   8.0051e-05 prot_Q10472 [extracellular] + pmet_GALNTg [Golgi apparatus] -> H+ [Golgi apparatus] + Tn-antigen [Golgi apparatus] + UDP [Golgi apparatus]
   Genes: GALNT1

34. Galnac Transferase, Golgi Apparatus (No4)
   8.0051e-05 prot_Q10471 [extracellular] + pmet_GALNTg [Golgi apparatus] -> H+ [Golgi apparatus] + Tn-antigen [Golgi apparatus] + UDP [Golgi apparatus]
   Genes: GALNT2

35. Galnac Transferase, Golgi Apparatus (No5)
   8.0051e-05 prot_Q96FL9 [extracellular] + pmet_GALNTg [Golgi apparatus] -> H+ [Golgi apparatus] + Tn-antigen [Golgi apparatus] + UDP [Golgi apparatus]
   Genes: GALNT14

36. Galnac Transferase, Golgi Apparatus (No6)
   8.0051e-05 prot_Q86SR1 [extracellular] + pmet_GALNTg [Golgi apparatus] -> H+ [Golgi apparatus] + Tn-antigen [Golgi apparatus] + UDP [Golgi apparatus]
   Genes: GALNT10

37. Galnac Transferase, Golgi Apparatus (No7)
   8.0051e-05 prot_Q9HCQ5 [extracellular] + pmet_GALNTg [Golgi apparatus] -> H+ [Golgi apparatus] + Tn-antigen [Golgi apparatus] + UDP [Golgi apparatus]
   Genes: GALNT9

38. Galnac Transferase, Golgi Apparatus (No8)
   8.0051e-05 prot_Q8N4A0 [extracellular] + pmet_GALNTg [Golgi apparatus] -> H+ [Golgi apparatus] + Tn-antigen [Golgi apparatus] + UDP [Golgi apparatus]
   Genes: GALNT4

Subsystem: O-glycan metabolism